Atrazine degradation in Lactobacillus acetotolerans
Subsystem of Lactobacillus acetotolerans strain UBA5490 (Tjmoutinho/Lactobacillus), a genome-scale metabolic model of Lactobacillus acetotolerans. It holds 4 reactions and 2 genes.
The model file names no subsystems; reactions are grouped by the subsystem or pathway that their identifiers have in BiGG, VMH, KEGG or MetaCyc, so a group may be only a fragment of its pathway.

1. rxn04779, EC 3.5.4.-
   H2O + H+ + Cyromazine ⇌ NH3 + N-Cyclopropylammeline  (cytosol)
   Genes: 1600_._24_._peg_._314

2. rxn04780, EC 3.5.4.-
   H2O + H+ + N-Cyclopropylammeline ⇌ NH3 + N-Cyclopropylammelide  (cytosol)
   Genes: 1600_._24_._peg_._314

3. rxn04781, EC 3.5.4.-
   H2O + H+ + N-Cyclopropylammelide ⇌ Cyanuric acid + Cyclopropylamine  (cytosol)
   Genes: 1600_._24_._peg_._314

4. biuret amidohydrolase, EC 3.5.1.84
   H2O + Biuret ⇌ NH3 + Allophanate  (cytosol)
   Genes: 1600_._24_._peg_._801

Genes: 1600_._24_._peg_._314, 1600_._24_._peg_._801